# Phosphatidylcholine Biosynthesis PC(18:3(9Z,12Z,15Z)/14:0) (SMP0166466)

Organism: Rattus norvegicus
Category: Metabolite Pathway / Metabolic

## Description
Phosphatidylcholines (PC) are a class of phospholipids that incorporate a phosphocholine headgroup into a diacylglycerol backbone. They are the most abundant phospholipid in eukaryotic cell membranes and has both structural and signalling roles. In eukaryotes, there exist two phosphatidylcholine biosynthesis pathways: the Kennedy pathway and the methylation pathway. The Kennedy pathway begins with the direct phosphorylation of free choline into phosphocholine followed by conversion into CDP-choline and subsequently phosphatidylcholine. It is the major synthesis route in animals. The methylation pathway involves the 3 successive methylations of phosphatidylethanolamine to form phosphatidylcholine. The first reaction of the Kennedy pathway involves the cytosol-localized enzyme choline/ethanolamine kinase catalyzing the conversion of choline into phosphocholine. Second, choline-phosphate cytidylyltransferase, localized to the endoplasmic reticulum membrane, catalyzes the conversion of phosphocholine to CDP-choline. Last, choline/ethanolaminephosphotransferase catalyzes phosphatidylcholine biosynthesis from CDP-choline. It requires either magnesium or manganese ions as cofactors. A parallel Kennedy pathway forms phosphatidylethanolamine from ethanolamine - the only difference being a different enzyme, ethanolamine-phosphate cytidylyltransferase, catalyzing the second step. Phosphatidylethanolamine is also synthesized from phosphatidylserine in the mitochondrial membrane by phosphatidylserine decarboxylase. Phosphatidylethanolamine funnels into the methylation pathway in which phosphatidylethanolamine N-methyltransferase (PEMT) then catalyzes three sequential N-methylation steps to convert phosphatidylethanolamine to phosphatidylcholine. PEMT uses S-adenosyl-L-methionine as a methyl donor.

## Reactions among these elements
1. Ethanolamine + Adenosine triphosphate => O-Phosphoethanolamine + Adenosine diphosphate + Hydrogen Ion; catalyst: Choline/ethanolamine kinase (Chka)
2. Cytidine triphosphate + O-Phosphoethanolamine => Pyrophosphate + CDP-ethanolamine; catalyst: Ethanolamine-phosphate cytidylyltransferase (Pcyt2)
3. CDP-ethanolamine + DG(18:3(9Z,12Z,15Z)/14:0/0:0) => Cytidine monophosphate + PE(18:3(9Z,12Z,15Z)/14:0); catalyst: Choline/ethanolaminephosphotransferase
4. S-Adenosylmethionine + PE(18:3(9Z,12Z,15Z)/14:0) => S-Adenosylhomocysteine + PE-NMe(18:3(9Z,12Z,15Z)/14:0); catalyst: Phosphatidylethanolamine N-methyltransferase
5. PE-NMe(18:3(9Z,12Z,15Z)/14:0) + S-Adenosylmethionine => PE-NMe2(18:3(9Z,12Z,15Z)/14:0) + S-Adenosylhomocysteine; catalyst: Phosphatidylethanolamine N-methyltransferase
6. S-Adenosylmethionine + PE-NMe2(18:3(9Z,12Z,15Z)/14:0) => S-Adenosylhomocysteine + PC(18:3(9Z,12Z,15Z)/14:0); catalyst: Phosphatidylethanolamine N-methyltransferase
7. Choline + Adenosine triphosphate => Phosphorylcholine + Adenosine diphosphate; catalyst: Choline/ethanolamine kinase (Chka)
8. Phosphorylcholine + Cytidine triphosphate + Hydrogen Ion => CDP-Choline + Pyrophosphate; catalyst: Choline-phosphate cytidylyltransferase (Pcyt1a)
9. CDP-Choline + DG(18:3(9Z,12Z,15Z)/14:0/0:0) => Cytidine monophosphate + Hydrogen Ion + PC(18:3(9Z,12Z,15Z)/14:0); catalyst: Choline/ethanolaminephosphotransferase
10. Phosphorylcholine => CDP-Choline; catalyst: Choline-phosphate cytidylyltransferase A (Pcyt2)
11. PS(18:3(9Z,12Z,15Z)/14:0) => PE(18:3(9Z,12Z,15Z)/14:0) + Carbon dioxide; catalyst: Phosphatidylserine decarboxylase

## Proteins
Ethanolamine-phosphate cytidylyltransferase (Pcyt2, Q6AZ30); Ethanolamine-phosphate cytidylyltransferase (Pcyt2, O88637); Phosphatidylethanolamine N-methyltransferase (Pemt, Q08388); Phosphatidylethanolamine N-methyltransferase (Pemt, Q5BK89); Choline-phosphate cytidylyltransferase; Choline/ethanolamine kinase; Choline/EthanolaminePhosphoTransferase

## Genes in the diagram
Pcyt1b, Etnk2, Selenoi, Pisd

## Metabolites
Adenosine diphosphate; Adenosine triphosphate; Carbon dioxide; CDP-Choline; CDP-ethanolamine; Choline; Cytidine monophosphate; Cytidine triphosphate; DG(18:3(9Z,12Z,15Z)/14:0/0:0); Ethanolamine; Hydrogen Ion; O-Phosphoethanolamine; PC(18:3(9Z,12Z,15Z)/14:0); PE(18:3(9Z,12Z,15Z)/14:0); PE-NMe(18:3(9Z,12Z,15Z)/14:0); PE-NMe2(18:3(9Z,12Z,15Z)/14:0); Phosphorylcholine; PS(18:3(9Z,12Z,15Z)/14:0); Pyrophosphate; S-Adenosylhomocysteine; S-Adenosylmethionine

## References
PMID 10493918, PMID 15489334, PMID 22673903, PMID 15057822, PMID 15632090